AGORA 1.03 Tatumella ptyseos ATCC 33301: Others
Organism: Tatumella ptyseos ATCC 33301
4 reactions and 4 genes.

- 2,3-Dihydroxybenzoate + ATP + H+ -> (2,3-Dihydroxybenzoyl)adenylate + Diphosphate in the cytosol. 2,3-dihydroxybenzoate adenylate synthase (EC 2.7.7.58), encoded by g.206562.CDS.476.
- NG,NG-Dimethyl-L-arginine + H2O <-> L-citrulline + Dimethylamine in the cytosol. NG,NG-Dimethyl-L-arginine dimethylamidohydrolase, encoded by g.206562.CDS.415.
- NADP+ + Protein dithiol <-> H+ + NADPH + Protein disulfide in the cytosol. NADPH protein-disulfide oxidoreductase, encoded by g.206562.CDS.3463.
- H2O + Peptide-L-methionine + Oxidized thioredoxin <-> Peptide-L-methionine (R)-S-oxide + Reduced thioredoxin in the cytosol. Peptide-methionine thioredoxin-disulfide S-oxidoreductase, encoded by g.206562.CDS.1006.

Genes: g.206562.CDS.476, g.206562.CDS.415, g.206562.CDS.3463, g.206562.CDS.1006